Cardiolipin Biosynthesis CL(12:0/18:1(9Z)/20:1(13Z)/22:0) (SMP0007174, PW008032)

Organism: Saccharomyces cerevisiae
Category: Metabolic

Description:
The biosynthesis of cardiolipin (CL) begins in the endoplasmic reticulum. Glycerone phosphate interacts with an NADPH resulting in the release of NADP and glycerol 3-phosphate. Glycerol 3-phosphate reacts with glycerol-3-phosphate O-acyltransferase resulting in the release of 1-acyl-sn-glycerol 3-phosphate (lysophosphatidic acid or LysoPA). The resulting compound reacts with an acyl-CoA via lysophosphatidate acyltransferase, resulting in the release of a phosphatidic acid (PA or 1,2-diacyl-sn-glycerol 3-phosphate). Phosphatidic acid is transported to the mitochondrial outer membrane. Once in, it gets transported into the mitochondrial inner membrane. The phosphatidic acid reacts with cytidine triphosphate through a phosphatidate cytidyltransferase resulting in the release of a CDP-diacylglycerol (CDP-DG). The resulting compound reacts with a glycerol 3-phosphate through a CDP-diacylglycerol-glycerol-3-phosphate 3-phosphatidyltransferase resulting in the release of cytidine monophosphate and phosphatidylglycerophosphate (PGP). PGP reacts with phosphatidylglycerophosphatase GEP4 resulting in the release of phosphatidylglycerol (PG). PG reacts with a CDP-DG through a cardiolipin synthase resulting in the release of CL and cytidine monophosphate. Cardiolipin remodelling begins with the removal of an acyl chain to form 1-monolysocardiolipin (1-MLCL) via the lipase Cld1p. This is followed by the enzyme Taz1p transferring an acyl chain from a phospholipid (e.g. phosphatidylcholine) to reform cardiolipin.

Proteins:
Glycerol-3-phosphate O-acyltransferase 2 (GPT2, P36148); Glycerol-3-phosphate O-acyltransferase 1 (SCT1, P32784); acyl-CoA:lyso-phospholipid acyltransferase (ALE1, Q08548); Probable 1-acyl-sn-glycerol-3-phosphate acyltransferase (SLC1, P33333); Lipase 4 (TGL4, P36165); Lysophosphatidic acid:oleoyl-CoA acyltransferase 1 (LOA1, Q06508); Lipase 5 (TGL5, Q12043); CDP-diacylglycerol--glycerol-3-phosphate 3-phosphatidyltransferase (PGS1, P25578); Phosphatidate cytidylyltransferase, mitochondrial (TAM41, P53230); Phosphatidylglycerophosphatase GEP4, mitochondrial (GEP4, P38812); Protein UPS1, mitochondrial (UPS1, Q05776); Mitochondrial distribution and morphology protein 34 (MDM34, P53083); Phosphatidate cytidylyltransferase (CDS1, P38221); Mitochondrial distribution and morphology protein 35 (MDM35, O60200); Maintenance of mitochondrial morphology protein 1 (MMM1, P41800); Mitochondrial distribution and morphology protein 10 (MDM10, P18409); Mitochondrial distribution and morphology protein 12 (MDM12, Q92328); Cardiolipin synthase (CMP-forming) (CRD1, Q07560); lipase Cldp1 (CENPK1137D_3078, N1P9W4); transacylase Taz1p (CENPK1137D_1833, N1NWI7)

Metabolites:
(2E)-Hexadecenoyl-CoA; 1-MLCL(0:0/16:0/16:0/16:0); 1-palmitoylglycerol 3-phosphate; 2-MLCL(16:0/16:0/16:0/0:0); CDP-DG(12:0/18:1(9Z)); CDP-DG(20:1(13Z)/22:0); CL(12:0/18:1(9Z)/20:1(13Z)/22:0); Coenzyme A; Cytidine monophosphate; Cytidine triphosphate; Glycerol 3-phosphate; Glycerone phosphate; Hydrogen Ion; NADP; NADPH; PA(12:0/18:1(9Z)); PG(12:0/18:1(9Z)); PGP(12:0/18:1(9Z)); Palmityl-CoA; Phosphate; Pyrophosphate; Water

Steps:
1. Hydrogen Ion + Glycerone phosphate + NADPH => NADP + Glycerol 3-phosphate
2. (2E)-Hexadecenoyl-CoA + Glycerol 3-phosphate => Coenzyme A + 1-palmitoylglycerol 3-phosphate; catalysed by Glycerol-3-phosphate O-acyltransferase (GPT2, SCT1)
3. Palmityl-CoA + 1-palmitoylglycerol 3-phosphate => Coenzyme A + PA(12:0/18:1(9Z)); catalysed by oleoyl-CoA: lysophosphatidate acyltransferase (LOA1, ALE1, TGL4, SLC1, TGL5)
4. Transport: PA(12:0/18:1(9Z)) [Endoplasmic Reticulum] => PA(12:0/18:1(9Z)) [Mitochondrial Outer Membrane]; transporter: ERMES COMPLEX (MMM1, MDM12, MDM10, MDM34)
5. Transport: PA(12:0/18:1(9Z)) [Mitochondrial Outer Membrane] => PA(12:0/18:1(9Z)) [Inner Membrane]; transporter: Ups1/Mdm35p heterodimer (UPS1, MDM35)
6. PA(12:0/18:1(9Z)) + Cytidine triphosphate + Hydrogen Ion => CDP-DG(12:0/18:1(9Z)) + Pyrophosphate; catalysed by Phosphatidate cytidylyltransferase (CDS1, TAM41); EC 2.7.7.41
7. CDP-DG(12:0/18:1(9Z)) + Glycerol 3-phosphate => Cytidine monophosphate + Hydrogen Ion + PGP(12:0/18:1(9Z)); catalysed by CDP-diacylglycerol--glycerol-3-phosphate 3-phosphatidyltransferase (PGS1); EC 2.7.8.5
8. Water + PGP(12:0/18:1(9Z)) => Phosphate + PG(12:0/18:1(9Z)); catalysed by Phosphatidylglycerophosphatase GEP4, mitochondrial (GEP4); EC 3.1.3.27
9. CDP-DG(20:1(13Z)/22:0) + PG(12:0/18:1(9Z)) => Cytidine monophosphate + CL(12:0/18:1(9Z)/20:1(13Z)/22:0) + Hydrogen Ion; catalysed by Cardiolipin synthase (CMP-forming) (CRD1); EC 2.7.8.41
10. CL(12:0/18:1(9Z)/20:1(13Z)/22:0) => CL(12:0/18:1(9Z)/20:1(13Z)/22:0) (the change is not specified)
11. CL(12:0/18:1(9Z)/20:1(13Z)/22:0) => 1-MLCL(0:0/16:0/16:0/16:0); catalysed by lipase Cldp1 (CENPK1137D_3078)
12. 1-MLCL(0:0/16:0/16:0/16:0) => 2-MLCL(16:0/16:0/16:0/0:0)
13. 2-MLCL(16:0/16:0/16:0/0:0) => 2-MLCL(16:0/16:0/16:0/0:0) (the change is not specified)
14. 2-MLCL(16:0/16:0/16:0/0:0) => CL(12:0/18:1(9Z)/20:1(13Z)/22:0); catalysed by transacylase Taz1p (CENPK1137D_1833)